One subsystem of 109328.8 (emmamglass/ProbioticsAndWomensHealth), a genome-scale metabolic model of Leptotrichia trevisanii: 3 reactions and 4 genes.
The model file names no subsystems; reactions are grouped by the subsystem or pathway that their identifiers have in BiGG, VMH, KEGG or MetaCyc, so a group may be only a fragment of its pathway.
The model names genes by KEGG entries, such as halg:HUG10_18735. These are probably homologs, not this organism's own genes.

- 2-Amino-3-carboxymuconate semialdehyde + H+ → 2-Aminomuconate semialdehyde + CO2 in the cytosol. 2-Amino-3-carboxymuconate semialdehyde carboxy-lyase (EC 4.1.1.45), encoded by halg:HUG10_18735.
- Indole-3-acetamide + H2O → Indoleacetate + NH3 in the cytosol. Indole Acetamide Hydrolase (EC 3.5.1.4), encoded by lagg:B0E33_10030 or lte:JMUB4039_0027.
- o-Aminomuconate + H2O → 4-Oxalocrotonate + NH3 in the cytosol. 2-Aminomuconate Aminohydrolase (EC 3.5.99.5), encoded by bpx:BUPH_00405.

Subsystem: Tryptophan metabolism